Methane metabolism in Gardnerella vaginalis 409-05
Subsystem of 553190.4 (emmamglass/bacterialvaginosis_interactions), a genome-scale metabolic model of Gardnerella vaginalis 409-05. It holds 3 reactions and 3 genes.
The model file names no subsystems; reactions are grouped by the subsystem or pathway that their identifiers have in BiGG, VMH, KEGG or MetaCyc, so a group may be only a fragment of its pathway.
Identifiers like gva:HMPREF0424_0114 are KEGG genes, often of other species, which seem to stand in for this genome's matching genes.

- Glyceraldehyde3-phosphate + Glycerone-phosphate <-> D-fructose-1,6-bisphosphate in the cytosol. Fructose-Bisphosphate Aldolase, Putative (EC 4.1.2.13), encoded by gva:HMPREF0424_0114.
- CO2 + 3 H+ + Reducedferredoxin <-> CO + H2O + Oxidizedferredoxin in the cytosol. carbon-monoxide,water:ferredoxin oxidoreductase (EC 1.2.7.4), encoded by cthm:CFE_0172.
- H4MPT + L-Serine <-> 5,10-Methylenetetrahydromethanopterin + H2O + Glycine in the cytosol. 5,10-methylenetetrahydromethanopterin:glycine hydroxymethyltransferase (EC 2.1.2.-, 2.1.2.1), encoded by emt:CPZ25_004365.